One subsystem of Listeria_monocytogenes_J0161_FSL_R2_499 (opencobra/cobratoolbox), a genome-scale metabolic model of Listeria monocytogenes J0161: 7 reactions and 6 genes.

1. Galactitol-1-phosphate dehydrogenase, EC 1.1.1.251, 1.1.1.
   Galactitol 1-phosphate + NAD+ ⇌ H+ + NADH + D-Tagatose 6-phosphate  (cytosol)
   Genes: 393130.11.peg.2793 or 393130.11.peg.2794 or 393130.11.peg.542

2. b-galactosidase, EC 3.2.1.108, 3.2.1.23
   H2O + Lactose → D-Galactose + D-glucose  (cytosol)

3. Galactokinase
   ATP + D-Galactose → ADP + (2R,3R,4S,5R,6R)-3,4,5-trihydroxy-6-(hydroxymethyl)oxan-2-yl phosphate + H+  (cytosol)

4. UDPglucose-Hexose-1-Phosphate Uridylyltransferase, EC 2.7.7.12
   (2R,3R,4S,5R,6R)-3,4,5-trihydroxy-6-(hydroxymethyl)oxan-2-yl phosphate + UDPglucose ⇌ D-Glucose 1-phosphate + UDP-D-galactose(2-)  (cytosol)

5. UTP-Glucose-1-Phosphate Uridylyltransferase
   D-Glucose 1-phosphate + H+ + UTP ⇌ Diphosphate + UDPglucose  (cytosol)
   Genes: 393130.11.peg.1134

6. UDPglucose 4-Epimerase, EC 5.1.3.2
   UDPglucose ⇌ UDP-D-galactose(2-)  (cytosol)
   Genes: 393130.11.peg.2540

7. Tagatose-bisphosphate aldolase, EC 4.1.2.40
   D-Tagatose 1,6-biphosphate ⇌ Dihydroxyacetone phosphate + Glyceraldehyde 3-phosphate  (cytosol)
   Genes: 393130.11.peg.2187

Subsystem: Galactose metabolism